One subsystem of Gut microbiome atlas model msp_0771, a genome-scale metabolic model of Clostridiales bacterium UBA644 (metagenomic species pangenome msp_0771): 14 reactions.
The model file names no subsystems; reactions are grouped by the subsystem or pathway that their identifiers have in BiGG, VMH, KEGG or MetaCyc, so a group may be only a fragment of its pathway.

- H2O + Acetyl-CoA + 2-Oxoglutarate -> CoA + H+ + Homocitrate in the cytosol. 2-Hydroxybutane-1,2,4-tricarboxylate 2-oxoglutarate-lyase (EC 2.3.3.14, 4.1.3.21), no gene assigned.
- 2-Oxoglutarate + L-2-Aminoadipate <-> L-Glutamate + 2-Oxoadipate in the cytosol. L-2-Aminoadipate:2-oxoglutarate aminotransferase (EC 2.6.1.39), no gene assigned.
- 2-Oxoglutarate + N-acetyl-LL-2,6-diaminopimelate <-> L-Glutamate + L-2-Acetamido-6-oxopimelate in the cytosol. Acetyl-L,L-diaminopimelate aminotransferase (EC 2.6.1.-), no gene assigned.
- 2-Oxoglutarate + N-Succinyl-L-2,6-diaminopimelate <-> L-Glutamate + N-Succinyl-L-2-amino-6-oxopimelate in the cytosol. N-Succinyl-L-2,6-diaminoheptanedioate:2-ocoglytarate (EC 2.6.1.17), no gene assigned.
- H2O + Acetyl-CoA + tetrahydrodipicolinate <-> CoA + L-2-Acetamido-6-oxopimelate in the cytosol. Acetyl-CoA:L-2,3,4,5-tetrahydrodipicolinate N2-acetyltransferase (EC 2.3.1.89), no gene assigned.
- H2O + N-acetyl-LL-2,6-diaminopimelate -> Acetate + LL-2,6-Diaminopimelate in the cytosol. N6-Acetyl-LL-2,6-diaminoheptanedioate amidohydrolase (EC 3.5.1.47), no gene assigned.
- LL-2,6-Diaminopimelate <-> meso-2,6-Diaminopimelate in the cytosol. LL-2,6-Diaminoheptanedioate 2-epimerase (EC 5.1.1.7), no gene assigned.
- H+ + meso-2,6-Diaminopimelate -> CO2 + L-Lysine in the cytosol. meso-2,6-Diaminoheptanedioate carboxy-lyase (EC 4.1.1.20), no gene assigned.
- H2O + NADP + meso-2,6-Diaminopimelate <-> NADPH + NH3 + H+ + L-2-Amino-6-oxopimelate in the cytosol. meso-2,6-diaminoheptanedioate:NADP+ oxidoreductase (deaminating) (EC 1.4.1.16), no gene assigned.
- ATP + meso-2,6-Diaminopimelate + UDP-N-acetylmuramoyl-L-alanyl-D-glutamate -> ADP + Phosphate + H+ + UDP-N-acetylmuramoyl-L-alanyl-D-gamma-glutamyl-meso-2-6-diaminopimelate in the cytosol. UDP-N-acetylmuramoyl-L-alanyl-D-glutamate:meso-2,6- (EC 6.3.2.13), no gene assigned.
- ATP + Ala-Ala + UDP-N-acetylmuramoyl-L-alanyl-D-gamma-glutamyl-meso-2-6-diaminopimelate -> ADP + Phosphate + H+ + UDP-N-acetylmuramoyl-L-alanyl-D-glutamyl-6-carboxy-L-lysyl-D-alanyl- D-alanine in the cytosol. UDP-N-acetylmuramoyl-L-alanyl-D-glutamyl-meso-2,6- (EC 6.3.2.10, 6.3.2.15), no gene assigned.
- 2-Oxoglutarate + LL-2,6-Diaminopimelate -> H2O + L-Glutamate + H+ + tetrahydrodipicolinate in the cytosol. LL-2,6-diaminoheptanedioate:2-oxoglutarate aminotransferase (EC 2.6.1.83), no gene assigned.
- NAD + tetrahydrodipicolinate <-> NADH + H+ + Dihydrodipicolinate in the cytosol. 2,3,4,5-Tetrahydrodipicolinate:NAD+ oxidoreductase (EC 1.3.1.26), no gene assigned.
- NADP + tetrahydrodipicolinate <-> NADPH + H+ + Dihydrodipicolinate in the cytosol. 2,3,4,5-Tetrahydrodipicolinate:NADP+ oxidoreductase (EC 1.3.1.26), no gene assigned.

Subsystem: Lysine biosynthesis